Glycolysis / Gluconeogenesis in Escherichia coli (genome 562.58149)
Subsystem of BiGGr 562_58149, a genome-scale metabolic model of Escherichia coli (genome 562.58149). It holds 18 reactions and 32 genes.
The model file names no subsystems; reactions are grouped by the subsystem or pathway that their identifiers have in BiGG, VMH, KEGG or MetaCyc, so a group may be only a fragment of its pathway.

1. Glucose-1-phosphatase (G1PP), EC 3.1.3.10
   D-glucopyranose 1-phosphate(2-) + H2O → D-glucopyranose + phosphate  (cytosol)
   Genes: HGMBMBNG_01460 or HGMBMBNG_04325 or HGMBMBNG_00006

2. hexokinase (D-glucose:ATP) (HEX1), EC 2.7.1.1, 2.7.1.2
   ATP(4-) + D-glucopyranose → ADP(3-) + D-glucopyranose 6-phosphate(2-) + hydron  (cytosol)
   Genes: HGMBMBNG_01358

3. pyruvate kinase (PYK), EC 2.7.1.40
   ADP(3-) + hydron + phosphonatoenolpyruvate → ATP(4-) + pyruvate  (cytosol)
   Genes: HGMBMBNG_01905 or HGMBMBNG_02076

4. glucose-1-phosphate adenylyltransferase (GLGC), EC 2.7.7.27
   ATP(4-) + D-glucopyranose 1-phosphate(2-) + hydron → ADP alpha-D-glucoside(2-) + diphosphate(3-)  (cytosol)
   Genes: HGMBMBNG_00311

5. phosphoenolpyruvate synthase (PPS), EC 2.7.9.2
   ATP(4-) + H2O + pyruvate → adenosine 5'-monophosphate(2-) + 2 hydron + phosphonatoenolpyruvate + phosphate  (cytosol)
   Genes: HGMBMBNG_02049

6. glyceraldehyde-3-phosphate dehydrogenase (GAPD), EC 1.2.1.12, 1.2.1.59
   glyceraldehyde 3-phosphate(2-) + NAD(1-) + phosphate ⇌ 3-phosphonato-D-glyceroyl phosphate(4-) + hydron + NADH(2-)  (cytosol)
   Genes: HGMBMBNG_01981 or HGMBMBNG_02335

7. phosphoglycerate kinase (PGK), EC 2.7.2.3
   3-phosphonato-D-glycerate(3-) + ATP(4-) ⇌ 3-phosphonato-D-glyceroyl phosphate(4-) + ADP(3-)  (cytosol)
   Genes: HGMBMBNG_00817

8. enolase (ENO), EC 4.2.1.11
   2-phosphonato-D-glycerate(3-) ⇌ H2O + phosphonatoenolpyruvate  (cytosol)
   Genes: HGMBMBNG_00986

9. phosphofructokinase (PFK), EC 2.7.1.11
   ATP(4-) + beta-D-fructofuranose 6-phosphate(2-) → ADP(3-) + beta-D-fructofuranose 1,6-bisphosphate(4-) + hydron  (cytosol)
   Genes: HGMBMBNG_04268 or HGMBMBNG_02029

10. fructose-bisphosphatase (FBP), EC 3.1.3.11
   beta-D-fructofuranose 1,6-bisphosphate(4-) + H2O → beta-D-fructofuranose 6-phosphate(2-) + phosphate  (cytosol)
   Genes: HGMBMBNG_03919 or HGMBMBNG_04259 or HGMBMBNG_00808 or HGMBMBNG_00006

11. glucose-6-phosphate isomerase (PGI), EC 5.3.1.9
   D-glucopyranose 6-phosphate(2-) ⇌ beta-D-fructofuranose 6-phosphate(2-)  (cytosol)
   Genes: HGMBMBNG_04139

12. fructose 6-phosphate aldolase (F6PA), EC 4.1.2
   beta-D-fructofuranose 6-phosphate(2-) ⇌ dihydroxyacetone + glyceraldehyde 3-phosphate(2-)  (cytosol)
   Genes: HGMBMBNG_02951 or HGMBMBNG_04230

13. fructose-bisphosphate aldolase (FBA), EC 4.1.2.13
   beta-D-fructofuranose 1,6-bisphosphate(4-) ⇌ glycerone phosphate(2-) + glyceraldehyde 3-phosphate(2-)  (cytosol)
   Genes: HGMBMBNG_00818 or HGMBMBNG_01661

14. triose-phosphate isomerase (TPI), EC 5.3.1.1
   glycerone phosphate(2-) ⇌ glyceraldehyde 3-phosphate(2-)  (cytosol)
   Genes: HGMBMBNG_04265

15. pyruvate dehydrogenase (PDH), EC 1.2.1, 1.2.1.51, 1.2.4.1
   coenzyme A(4-) + NAD(1-) + pyruvate → acetyl-CoA(4-) + CO2 + NADH(2-)  (cytosol)
   Genes: HGMBMBNG_03638 and HGMBMBNG_03637 and HGMBMBNG_03639

16. glucose-6-phosphate phosphatase (G6PP), EC 3.1.3.58, 3.1.3.9
   D-glucopyranose 6-phosphate(2-) + H2O → D-glucopyranose + phosphate  (cytosol)
   Genes: HGMBMBNG_02954 or HGMBMBNG_04385 or HGMBMBNG_01460

17. Glucose-1-phosphatase (G1PPpp), EC 3.1.3.10
   D-glucopyranose 1-phosphate(2-) + H2O → D-glucopyranose + phosphate  (periplasm)
   Genes: HGMBMBNG_02774 or HGMBMBNG_03413

18. phosphoglycerate mutase (PGM), EC 5.4.2.1, 5.4.2.11, 5.4.2.12
   2-phosphonato-D-glycerate(3-) ⇌ 3-phosphonato-D-glycerate(3-)  (cytosol)
   Genes: HGMBMBNG_03065 or HGMBMBNG_00095

Genes: HGMBMBNG_03919, HGMBMBNG_04259, HGMBMBNG_00808, HGMBMBNG_00006, HGMBMBNG_00311, HGMBMBNG_01905, HGMBMBNG_02076, HGMBMBNG_01460, HGMBMBNG_04325, HGMBMBNG_00986, HGMBMBNG_00818, HGMBMBNG_01661, HGMBMBNG_02049, HGMBMBNG_04139, HGMBMBNG_00817, HGMBMBNG_02951, HGMBMBNG_04230, HGMBMBNG_01981, HGMBMBNG_02335, HGMBMBNG_01358, HGMBMBNG_03638, HGMBMBNG_03637, HGMBMBNG_03639, HGMBMBNG_02954, HGMBMBNG_04385, HGMBMBNG_02774, HGMBMBNG_03413, HGMBMBNG_04268, HGMBMBNG_02029, HGMBMBNG_03065, HGMBMBNG_00095, HGMBMBNG_04265